Cardiolipin Biosynthesis CL(18:0/22:5(4Z,7Z,10Z,13Z,16Z)/16:0/18:2(9Z,12Z)) (SMP0213334)

Organism: Homo sapiens
Category: Metabolite Pathway / Metabolic

Summary
Cardiolipin (CL) is an important component of the inner mitochondrial membrane where it constitutes about 20% of the total lipid composition. It is essential for the optimal function of numerous enzymes that are involved in mitochondrial energy metabolism (Wikipedia). Cardiolipin biosynthesis occurs mainly in the mitochondria, but there also exists an alternative synthesis route for CDP-diacylglycerol that takes place in the endoplasmic reticulum. This second route may supplement this pathway. All membrane-localized enzymes are coloured dark green in the image. First, dihydroxyacetone phosphate (or glycerone phosphate) from glycolysis is used by the cytosolic enzyme glycerol-3-phosphate dehydrogenase [NAD(+)] to synthesize sn-glycerol 3-phosphate. Second, the mitochondrial outer membrane enzyme glycerol-3-phosphate acyltransferase esterifies an acyl-group to the sn-1 position of sn-glycerol 3-phosphate to form 1-acyl-sn-glycerol 3-phosphate (lysophosphatidic acid or LPA). Third, the enzyme 1-acyl-sn-glycerol-3-phosphate acyltransferase converts LPA into phosphatidic acid (PA or 1,2-diacyl-sn-glycerol 3-phosphate) by esterifying an acyl-group to the sn-2 position of the glycerol backbone. PA is then transferred to the inner mitochondrial membrane to continue cardiolipin synthesis. Fourth, magnesium-dependent phosphatidate cytidylyltransferase catalyzes the conversion of PA into CDP-diacylglycerol. Fifth, CDP-diacylglycerol--glycerol-3-phosphate 3-phosphatidyltransferase synthesizes phosphatidylglycerophosphate (PGP). Sixth, phosphatidylglycerophosphatase and protein-tyrosine phosphatase dephosphorylates PGP to form phosphatidylglycerol (PG). Last, cardiolipin synthase catalyzes the synthesis of cardiolipin by transferring a phosphatidyl group from a second CDP-diacylglycerol to PG. It requires a divalent metal cation cofactor.

Proteins
Glycerol-3-phosphate dehydrogenase [NAD(+)], cytoplasmic (GPD1, P21695); 1-Acyl-sn-glycerol-3-phosphate acyltransferase epsilon (AGPAT5, Q9NUQ2); Phosphatidate cytidylyltransferase 2 (CDS2, O95674); CDP-diacylglycerol--glycerol-3-phosphate 3-phosphatidyltransferase, mitochondrial (PGS1, Q32NB8); Phosphatidylglycerophosphatase and protein-tyrosine phosphatase 1 (PTPMT1, Q8WUK0); Cardiolipin synthase (CRLS1, Q9UJA2); Glycerol-3-phosphate acyltransferase

Genes in the diagram
GPAM

Metabolites
CDP-DG(16:0/18:2(9Z,12Z)); CDP-DG(18:0/22:5(4Z,7Z,10Z,13Z,16Z)); Coenzyme A; Cytidine monophosphate; Cytidine triphosphate; Dihydroxyacetone phosphate; Glycerol 3-phosphate; Heptadecanoyl-CoA; Hydrogen Ion; LysoPA(18:0/0:0); NAD; NADH; Osbondoyl-CoA; PA(18:0/22:5(4Z,7Z,10Z,13Z,16Z)); PG(16:0/16:0); PGP(18:0/22:5(4Z,7Z,10Z,13Z,16Z)); Phosphate; Pyrophosphate; Water

Reactions among these elements
1. Dihydroxyacetone phosphate + NADH => Glycerol 3-phosphate + NAD; catalysed by Glycerol-3-phosphate dehydrogenase [NAD(+)], cytoplasmic (GPD1)
2. LysoPA(18:0/0:0) + Osbondoyl-CoA => PA(18:0/22:5(4Z,7Z,10Z,13Z,16Z)) + Coenzyme A; catalysed by 1-Acyl-sn-glycerol-3-phosphate acyltransferase epsilon (AGPAT5)
3. Cytidine triphosphate + PA(18:0/22:5(4Z,7Z,10Z,13Z,16Z)) => Pyrophosphate + CDP-DG(18:0/22:5(4Z,7Z,10Z,13Z,16Z)); catalysed by Phosphatidate cytidylyltransferase 2 (CDS2)
4. CDP-DG(18:0/22:5(4Z,7Z,10Z,13Z,16Z)) + Glycerol 3-phosphate => PGP(18:0/22:5(4Z,7Z,10Z,13Z,16Z)) + Cytidine monophosphate; catalysed by CDP-diacylglycerol--glycerol-3-phosphate 3-phosphatidyltransferase, mitochondrial (PGS1)

References
PMID 16678169, PMID 21173190, PMID 22409430, PMID 18238778, PMID 24549054, PMID 7772607, PMID 14702039, PMID 17974005